Cardiolipin Biosynthesis CL(14:0/18:0/14:0/16:0) (SMP0200514)

Organism: Homo sapiens
Category: Metabolic

Reactions among these elements:
1. Dihydroxyacetone phosphate + NADH => Glycerol 3-phosphate + NAD; enzyme: Glycerol-3-phosphate dehydrogenase [NAD(+)], cytoplasmic (GPD1)
2. CDP-DG(14:0/18:0) + Glycerol 3-phosphate => PGP(14:0/18:0) + Cytidine monophosphate; enzyme: CDP-diacylglycerol--glycerol-3-phosphate 3-phosphatidyltransferase, mitochondrial
3. Tetradecanoyl-CoA  + Glycerol 3-phosphate => Coenzyme A + LysoPA(14:0/0:0); enzyme: Glycerol-3-phosphate acyltransferase (GPAM), glycerol-3-phosphate acyltransferase
4. LysoPA(14:0/0:0) + Stearoyl-CoA => Coenzyme A + PA(14:0/18:0); enzyme: 1-Acyl-sn-glycerol-3-phosphate acyltransferase epsilon

Proteins:
Glycerol-3-phosphate dehydrogenase [NAD(+)], cytoplasmic (GPD1, P21695); 1-Acyl-sn-glycerol-3-phosphate acyltransferase epsilon (AGPAT5, Q9NUQ2); Phosphatidate cytidylyltransferase 2 (CDS2, O95674); CDP-diacylglycerol--glycerol-3-phosphate 3-phosphatidyltransferase, mitochondrial (PGS1, Q32NB8); Phosphatidylglycerophosphatase and protein-tyrosine phosphatase 1 (PTPMT1, Q8WUK0); Cardiolipin synthase (CRLS1, Q9UJA2); Glycerol-3-phosphate acyltransferase

Genes in the diagram:
GPAM

Metabolites:
CDP-DG(14:0/16:0); CDP-DG(14:0/18:0); Coenzyme A; Cytidine monophosphate; Cytidine triphosphate; Dihydroxyacetone phosphate; Glycerol 3-phosphate; Hydrogen Ion; LysoPA(14:0/0:0); NAD; NADH; PA(14:0/18:0); PG(16:0/16:0); PGP(14:0/18:0); Phosphate; Pyrophosphate; Stearoyl-CoA; Tetradecanoyl-CoA ; Water

Description:
Cardiolipin (CL) is an important component of the inner mitochondrial membrane where it constitutes about 20% of the total lipid composition. It is essential for the optimal function of numerous enzymes that are involved in mitochondrial energy metabolism (Wikipedia). Cardiolipin biosynthesis occurs mainly in the mitochondria, but there also exists an alternative synthesis route for CDP-diacylglycerol that takes place in the endoplasmic reticulum. This second route may supplement this pathway. All membrane-localized enzymes are coloured dark green in the image. First, dihydroxyacetone phosphate (or glycerone phosphate) from glycolysis is used by the cytosolic enzyme glycerol-3-phosphate dehydrogenase [NAD(+)] to synthesize sn-glycerol 3-phosphate. Second, the mitochondrial outer membrane enzyme glycerol-3-phosphate acyltransferase esterifies an acyl-group to the sn-1 position of sn-glycerol 3-phosphate to form 1-acyl-sn-glycerol 3-phosphate (lysophosphatidic acid or LPA). Third, the enzyme 1-acyl-sn-glycerol-3-phosphate acyltransferase converts LPA into phosphatidic acid (PA or 1,2-diacyl-sn-glycerol 3-phosphate) by esterifying an acyl-group to the sn-2 position of the glycerol backbone. PA is then transferred to the inner mitochondrial membrane to continue cardiolipin synthesis. Fourth, magnesium-dependent phosphatidate cytidylyltransferase catalyzes the conversion of PA into CDP-diacylglycerol. Fifth, CDP-diacylglycerol--glycerol-3-phosphate 3-phosphatidyltransferase synthesizes phosphatidylglycerophosphate (PGP). Sixth, phosphatidylglycerophosphatase and protein-tyrosine phosphatase dephosphorylates PGP to form phosphatidylglycerol (PG). Last, cardiolipin synthase catalyzes the synthesis of cardiolipin by transferring a phosphatidyl group from a second CDP-diacylglycerol to PG. It requires a divalent metal cation cofactor.

References:
PMID 16678169, PMID 21173190, PMID 22409430, PMID 16460752, PMID 24549054, PMID 7772607, PMID 14702039, PMID 17974005